One subsystem of Mergem of CHO translated to metanetx (mergem v1.1.0) (natJimenez/eukaryo_methods), a genome-scale metabolic model of an organism or community that the file does not name: 10 reactions and 1 gene.

1. cysteine desulfurase
   L-cysteine + an [L-cysteine desulfurase] -> L-alanine + an S-sulfanyl-[L-cysteine desulfurase]  (cytosol)
   Genes: gp_EGW__ZERO____TWO____SEVEN____EIGHT____TWO______FOUR____SIX______ONE__

2. RXN-14381
   an S-sulfanyl-[L-cysteine desulfurase] + a [disordered-form [Fe-S] cluster scaffold protein] -> an S-sulfanyl-[cysteine desulfurase]-[disordered-form scaffold protein] complex  (cytosol)

3. RXN-14384
   an S-sulfanyl-[cysteine desulfurase]-[disordered-form scaffold protein] complex -> a [cysteine desulfurase]-S-sulfanyl-[disordered-form scaffold protein] complex  (cytosol)

4. L-cysteine desulfurase
   L-cysteine + a [cysteine desulfurase]-S-sulfanyl-[disordered-form scaffold protein] complex -> L-alanine + an S-sulfanyl-[cysteine desulfurase]-S-sulfanyl-[disordered-form scaffold protein] complex  (cytosol)
   Genes: gp_EGW__ZERO____TWO____SEVEN____EIGHT____TWO______FOUR____SIX______ONE__

5. RXN-14386
   an S-sulfanyl-[cysteine desulfurase]-S-sulfanyl-[disordered-form scaffold protein] complex -> a [cysteine desulfurase]-(S-sulfanyl)2-[disordered-form scaffold protein] complex  (cytosol)

6. RXN-14387
   a [cysteine desulfurase]-(S-sulfanyl)2-[disordered-form scaffold protein] complex + 2 Fe3+ -> a [cysteine desulfurase]-[scaffold protein-(2Fe-2S)] complex  (cytosol)

7. RXN-14388
   a [cysteine desulfurase]-[scaffold protein-(2Fe-2S)] complex + an [Fe-S cluster biosynthesis co-chaperone] -> a [co-chaperone]-[scaffold protein-(2Fe-2S)] complex + an [L-cysteine desulfurase]  (cytosol)

8. RXN-14389
   a [co-chaperone]-[scaffold protein-(2Fe-2S)] complex + an [Fe-S cluster biosynthesis chaperone]-ATP -> a [chaperone-ATP]-[co-chaperone]-[scaffold protein-(2Fe-2S)] complex  (cytosol)

9. RXN-14390
   a [chaperone-ATP]-[co-chaperone]-[scaffold protein-(2Fe-2S)] complex + an apo-iron-sulfur protein -> a [chaperone-ADP]-[disordered-form scaffold protein] complex + an [Fe-S cluster biosynthesis co-chaperone] + an [2Fe-2S] cluster protein + phosphate  (cytosol)

10. RXN-14391
   a [chaperone-ADP]-[disordered-form scaffold protein] complex + ATP -> an [Fe-S cluster biosynthesis chaperone]-ATP + a [disordered-form [Fe-S] cluster scaffold protein] + ADP  (cytosol)

Subsystem: [2Fe-2S] iron-sulfur cluster biosynthesis